One subsystem of Model Exported from COBRA Toolbox (emilpaulitz/PCM), a genome-scale metabolic model of an organism or community that the file does not name: 53 reactions and 25 genes.

1. (S)-Malate:NADP+ oxidoreductase(oxaloacetate-decarboxylating), EC 1.1.1.40
   NADP+ + Malate => NADPH + Pyruvate + CO2, carbon dioxide  (chloroplast)
   Genes: ATTsu_0_1G71890

2. RuBisCO, EC 4.1.1.39
   H2O, water + Ribulose 1,5-bisphosphate + CO2, carbon dioxide => 2 H+, proton + 2 3-Phosphoglycerate + rubisco carboxylation/oxygenation constraint  (chloroplast)
   Genes: ATTsu_0_1G59890 and AtCg00490

3. (S)-malate:NADP+ oxidoreductase (reversible), EC 1.1.1.82
   NADPH + Oxaloacetate + H+, proton => NADP+ + Malate  (chloroplast)
   Genes: ATTsu_0_5G57140

4. (S)-malate:NADP+ oxidoreductase, EC 1.1.1.82
   NADP+ + Malate => NADPH + Oxaloacetate + H+, proton  (chloroplast)
   Genes: ATTsu_0_5G57140

5. L-Aspartate:2-oxoglutarate aminotransferase (reversible), EC 2.6.1.1
   Glutamate + Oxaloacetate => alpha-Ketoglutarate, 2-Oxoglutarate + Aspartate  (chloroplast)
   Genes: ATTsu_0_2G22060

6. L-Aspartate:2-oxoglutarate aminotransferase, EC 2.6.1.1
   alpha-Ketoglutarate, 2-Oxoglutarate + Aspartate => Glutamate + Oxaloacetate  (chloroplast)
   Genes: ATTsu_0_2G22060

7. L-Aspartate:2-oxoglutarate aminotransferase (reversible), EC 2.6.1.1
   Glutamate + Oxaloacetate => alpha-Ketoglutarate, 2-Oxoglutarate + Aspartate  (chloroplast)
   Genes: ATTsu_0_4G39200

8. L-Aspartate:2-oxoglutarate aminotransferase, EC 2.6.1.1
   alpha-Ketoglutarate, 2-Oxoglutarate + Aspartate => Glutamate + Oxaloacetate  (chloroplast)
   Genes: ATTsu_0_4G39200

9. D-glyceraldehyde-3-phosphate:NAD+ oxidoreductase (phosphorylating) (reversible), EC 1.2.1.12
   NADH + H+, proton + 3-Phospho-D-glyceroyl phosphate => Orthophosphate + Glyceraldehyde 3-phosphate + NAD+  (chloroplast)
   Genes: ATTsu_0_1G25060

10. D-glyceraldehyde-3-phosphate aldose-ketose-isomerase, EC 5.3.1.1
   Glyceraldehyde 3-phosphate => glycerone phosphate  (chloroplast)
   Genes: ATTsu_0_2G21050

11. D-glyceraldehyde-3-phosphate aldose-ketose-isomerase (reversible), EC 5.3.1.1
   glycerone phosphate => Glyceraldehyde 3-phosphate  (chloroplast)
   Genes: ATTsu_0_2G21050

12. D-glyceraldehyde-3-phosphate:NAD+ oxidoreductase (phosphorylating), EC 1.2.1.12
   Orthophosphate + Glyceraldehyde 3-phosphate + NAD+ => NADH + H+, proton + 3-Phospho-D-glyceroyl phosphate  (chloroplast)
   Genes: ATTsu_0_1G25060

13. D-glyceraldehyde-3-phosphate:NAD+ oxidoreductase (phosphorylating) (reversible), EC 1.2.1.12
   NADH + H+, proton + 3-Phospho-D-glyceroyl phosphate => Orthophosphate + Glyceraldehyde 3-phosphate + NAD+  (chloroplast)
   Genes: ATTsu_0_1G71670

14. D-glyceraldehyde-3-phosphate:NAD+ oxidoreductase (phosphorylating), EC 1.2.1.12
   Orthophosphate + Glyceraldehyde 3-phosphate + NAD+ => NADH + H+, proton + 3-Phospho-D-glyceroyl phosphate  (chloroplast)
   Genes: ATTsu_0_1G71670

15. D-glyceraldehyde-3-phosphate:NADP+ oxidoreductase (phosphorylating), EC 1.2.1.13
   NADPH + H+, proton + 3-Phospho-D-glyceroyl phosphate => NADP+ + Orthophosphate + Glyceraldehyde 3-phosphate  (chloroplast)
   Genes: ATTsu_0_3G35650

16. D-Fructose 6-phosphate:D-glyceraldehyde-3-phosphate glycolaldehyde transferase, EC 2.2.1.1
   D-Fructose 6-phosphate + Glyceraldehyde 3-phosphate => 2 H+, proton + Xylulose 5-phosphate + Erythrose 4-phosphate  (chloroplast)
   Genes: ATTsu_0_2G44480

17. D-glyceraldehyde-3-phosphate:NADP+ oxidoreductase (phosphorylating), EC 1.2.1.13
   NADPH + H+, proton + 3-Phospho-D-glyceroyl phosphate => NADP+ + Orthophosphate + Glyceraldehyde 3-phosphate  (chloroplast)
   Genes: ATTsu_0_1G21790 and ATTsu_0_1G42230

18. D-Fructose 6-phosphate:D-glyceraldehyde-3-phosphate glycolaldehyde transferase, EC 2.2.1.1
   D-Fructose 6-phosphate + Glyceraldehyde 3-phosphate => 2 H+, proton + Xylulose 5-phosphate + Erythrose 4-phosphate  (chloroplast)
   Genes: ATTsu_0_3G55980

19. D-glyceraldehyde-3-phosphate:NADP+ oxidoreductase (phosphorylating), EC 1.2.1.13
   NADPH + H+, proton + 3-Phospho-D-glyceroyl phosphate => NADP+ + Orthophosphate + Glyceraldehyde 3-phosphate  (chloroplast)
   Genes: ATTsu_0_1G21790 and ATTsu_0_3G35650

20. D-fructose-1,6-bisphosphate D-glyceraldehyde-3-phosphate-lyase (glycerone-phosphate-forming) (reversible), EC 4.1.2.13
   4 H+, proton + glycerone phosphate + Glyceraldehyde 3-phosphate => Fructose 1,6-bisphosphate  (chloroplast)
   Genes: ATTsu_0_2G10150

21. D-Fructose-1,6-bisphosphate 1-phosphohydrolase, EC 3.1.3.11
   H2O, water + Fructose 1,6-bisphosphate => Orthophosphate + 2 H+, proton + D-Fructose 6-phosphate  (chloroplast)
   Genes: ATTsu_0_3G49730

22. D-glyceraldehyde-3-phosphate:NADP+ oxidoreductase (phosphorylating), EC 1.2.1.13
   NADPH + H+, proton + 3-Phospho-D-glyceroyl phosphate => NADP+ + Orthophosphate + Glyceraldehyde 3-phosphate  (chloroplast)
   Genes: ATTsu_0_1G42230 and ATTsu_0_3G35650

23. D-fructose-1,6-bisphosphate D-glyceraldehyde-3-phosphate-lyase (glycerone-phosphate-forming) (reversible), EC 4.1.2.13
   4 H+, proton + glycerone phosphate + Glyceraldehyde 3-phosphate => Fructose 1,6-bisphosphate  (chloroplast)
   Genes: ATTsu_0_2G21220

24. D-fructose-1,6-bisphosphate D-glyceraldehyde-3-phosphate-lyase (glycerone-phosphate-forming), EC 4.1.2.13
   Fructose 1,6-bisphosphate => 4 H+, proton + glycerone phosphate + Glyceraldehyde 3-phosphate  (chloroplast)
   Genes: ATTsu_0_2G10150

25. D-Fructose 6-phosphate:D-glyceraldehyde-3-phosphate glycolaldehyde transferase (reversible), EC 2.2.1.1
   2 H+, proton + Xylulose 5-phosphate + Erythrose 4-phosphate => D-Fructose 6-phosphate + Glyceraldehyde 3-phosphate  (chloroplast)
   Genes: ATTsu_0_2G44480

26. D-fructose-1,6-bisphosphate D-glyceraldehyde-3-phosphate-lyase (glycerone-phosphate-forming) (reversible), EC 4.1.2.13
   4 H+, proton + glycerone phosphate + Glyceraldehyde 3-phosphate => Fructose 1,6-bisphosphate  (chloroplast)
   Genes: ATTsu_0_4G46170

27. D-fructose-1,6-bisphosphate D-glyceraldehyde-3-phosphate-lyase (glycerone-phosphate-forming), EC 4.1.2.13
   Fructose 1,6-bisphosphate => 4 H+, proton + glycerone phosphate + Glyceraldehyde 3-phosphate  (chloroplast)
   Genes: ATTsu_0_2G21220

28. D-Fructose 6-phosphate:D-glyceraldehyde-3-phosphate glycolaldehyde transferase (reversible), EC 2.2.1.1
   2 H+, proton + Xylulose 5-phosphate + Erythrose 4-phosphate => D-Fructose 6-phosphate + Glyceraldehyde 3-phosphate  (chloroplast)
   Genes: ATTsu_0_3G55980

29. D-xylulose-5-phosphate:thiamin diphosphate glycolaldehydetransferase; (reversible), EC 2.2.1.1
   Glyceraldehyde 3-phosphate + alpha,beta-Dihydroxyethyl-TPP => ThPP, Thiamine pyrophosphate + 2 H+, proton + Xylulose 5-phosphate  (chloroplast)
   Genes: ATTsu_0_2G44480

30. D-xylulose-5-phosphate:thiamin diphosphate glycolaldehydetransferase;, EC 2.2.1.1
   ThPP, Thiamine pyrophosphate + 2 H+, proton + Xylulose 5-phosphate => Glyceraldehyde 3-phosphate + alpha,beta-Dihydroxyethyl-TPP  (chloroplast)
   Genes: ATTsu_0_2G44480

31. D-xylulose-5-phosphate:thiamin diphosphate glycolaldehydetransferase; (reversible), EC 2.2.1.1
   Glyceraldehyde 3-phosphate + alpha,beta-Dihydroxyethyl-TPP => ThPP, Thiamine pyrophosphate + 2 H+, proton + Xylulose 5-phosphate  (chloroplast)
   Genes: ATTsu_0_3G55980

32. D-xylulose-5-phosphate:thiamin diphosphate glycolaldehydetransferase;, EC 2.2.1.1
   ThPP, Thiamine pyrophosphate + 2 H+, proton + Xylulose 5-phosphate => Glyceraldehyde 3-phosphate + alpha,beta-Dihydroxyethyl-TPP  (chloroplast)
   Genes: ATTsu_0_3G55980

33. D-sedoheptulose-7-phosphate:thiamin diphosphate glycolaldehydetransferase (reversible), EC 2.2.1.1
   D-Ribose 5-phosphate + alpha,beta-Dihydroxyethyl-TPP => ThPP, Thiamine pyrophosphate + 2 H+, proton + Sedoheptulose 7-phosphate  (chloroplast)
   Genes: ATTsu_0_2G44480

34. D-sedoheptulose-7-phosphate:thiamin diphosphate glycolaldehydetransferase, EC 2.2.1.1
   ThPP, Thiamine pyrophosphate + 2 H+, proton + Sedoheptulose 7-phosphate => D-Ribose 5-phosphate + alpha,beta-Dihydroxyethyl-TPP  (chloroplast)
   Genes: ATTsu_0_2G44480

35. D-ribose-5-phosphate aldose-ketose-isomerase, EC 5.3.1.6
   D-Ribose 5-phosphate => Ribulose 5-phosphate  (chloroplast)
   Genes: ATTsu_0_3G13950

36. D-ribose-5-phosphate aldose-ketose-isomerase (reversible), EC 5.3.1.6
   Ribulose 5-phosphate => D-Ribose 5-phosphate  (chloroplast)
   Genes: ATTsu_0_3G13950

37. D-sedoheptulose-7-phosphate:thiamin diphosphate glycolaldehydetransferase (reversible), EC 2.2.1.1
   D-Ribose 5-phosphate + alpha,beta-Dihydroxyethyl-TPP => ThPP, Thiamine pyrophosphate + 2 H+, proton + Sedoheptulose 7-phosphate  (chloroplast)
   Genes: ATTsu_0_3G55980

38. D-sedoheptulose-7-phosphate:thiamin diphosphate glycolaldehydetransferase, EC 2.2.1.1
   ThPP, Thiamine pyrophosphate + 2 H+, proton + Sedoheptulose 7-phosphate => D-Ribose 5-phosphate + alpha,beta-Dihydroxyethyl-TPP  (chloroplast)
   Genes: ATTsu_0_3G55980

39. Ru5P kinase, EC 2.7.1.19
   Adenosine 5-triphosphate + Ribulose 5-phosphate => Adenosine 5-diphosphate + H+, proton + Ribulose 1,5-bisphosphate  (chloroplast)
   Genes: ATTsu_0_1G38650

40. ATP:3-phospho-D-glycerate 1-phosphotransferase (reversible), EC 2.7.2.3
   Adenosine 5-diphosphate + 3-Phospho-D-glyceroyl phosphate => Adenosine 5-triphosphate + 3-Phosphoglycerate  (chloroplast)
   Genes: ATTsu_0_1G51550

41. ATP:3-phospho-D-glycerate 1-phosphotransferase, EC 2.7.2.3
   Adenosine 5-triphosphate + 3-Phosphoglycerate => Adenosine 5-diphosphate + 3-Phospho-D-glyceroyl phosphate  (chloroplast)
   Genes: ATTsu_0_1G51550

42. ATP:3-phospho-D-glycerate 1-phosphotransferase (reversible), EC 2.7.2.3
   Adenosine 5-diphosphate + 3-Phospho-D-glyceroyl phosphate => Adenosine 5-triphosphate + 3-Phosphoglycerate  (chloroplast)
   Genes: ATTsu_0_3G21660

43. ATP:3-phospho-D-glycerate 1-phosphotransferase, EC 2.7.2.3
   Adenosine 5-triphosphate + 3-Phosphoglycerate => Adenosine 5-diphosphate + 3-Phospho-D-glyceroyl phosphate  (chloroplast)
   Genes: ATTsu_0_3G21660

44. RuBisCO, EC 4.1.1.39
   H2O, water + Ribulose 1,5-bisphosphate + CO2, carbon dioxide => 2 H+, proton + 2 3-Phosphoglycerate + rubisco carboxylation/oxygenation constraint  (chloroplast)
   Genes: ATTsu_0_5G38060 and AtCg00490

45. RuBisCO, EC 4.1.1.39
   H2O, water + Ribulose 1,5-bisphosphate + CO2, carbon dioxide => 2 H+, proton + 2 3-Phosphoglycerate + rubisco carboxylation/oxygenation constraint  (chloroplast)
   Genes: ATTsu_0_5G38070 and AtCg00490

46. sedoheptulose 1,7-bisphosphate D-glyceraldehyde-3-phosphate-lyase (reversible), EC 4.1.2.13
   glycerone phosphate + Erythrose 4-phosphate => Sedoheptulose 1,7-bisphosphate  (chloroplast)
   Genes: ATTsu_0_2G10150

47. sedoheptulose 1,7-bisphosphate D-glyceraldehyde-3-phosphate-lyase, EC 4.1.2.13
   Sedoheptulose 1,7-bisphosphate => glycerone phosphate + Erythrose 4-phosphate  (chloroplast)
   Genes: ATTsu_0_2G10150

48. sedoheptulose 1,7-bisphosphate D-glyceraldehyde-3-phosphate-lyase (reversible), EC 4.1.2.13
   glycerone phosphate + Erythrose 4-phosphate => Sedoheptulose 1,7-bisphosphate  (chloroplast)
   Genes: ATTsu_0_2G21220

49. sedoheptulose 1,7-bisphosphate D-glyceraldehyde-3-phosphate-lyase, EC 4.1.2.13
   Sedoheptulose 1,7-bisphosphate => glycerone phosphate + Erythrose 4-phosphate  (chloroplast)
   Genes: ATTsu_0_2G21220

50. sedoheptulose 1,7-bisphosphate D-glyceraldehyde-3-phosphate-lyase (reversible), EC 4.1.2.13
   glycerone phosphate + Erythrose 4-phosphate => Sedoheptulose 1,7-bisphosphate  (chloroplast)
   Genes: ATTsu_0_4G46170

51. sedoheptulose 1,7-bisphosphate D-glyceraldehyde-3-phosphate-lyase, EC 4.1.2.13
   Sedoheptulose 1,7-bisphosphate => glycerone phosphate + Erythrose 4-phosphate  (chloroplast)
   Genes: ATTsu_0_4G46170

52. Sedoheptulose 1,7-bisphosphate 1-phosphohydrolase, EC 3.1.3.11, 3.1.3.37
   H2O, water + Sedoheptulose 1,7-bisphosphate => Orthophosphate + Sedoheptulose 7-phosphate  (chloroplast)
   Genes: ATTsu_0_3G51430

53. D-fructose-1,6-bisphosphate D-glyceraldehyde-3-phosphate-lyase (glycerone-phosphate-forming), EC 4.1.2.13
   Fructose 1,6-bisphosphate => 4 H+, proton + glycerone phosphate + Glyceraldehyde 3-phosphate  (chloroplast)
   Genes: ATTsu_0_4G46170

Subsystem: Calvin-Benson cycle